Organism: Mus musculus
Category: Metabolic
Propagated by homology from PW040199

Reactions among these elements
1. Dihydroxyacetone phosphate + NADH => Glycerol 3-phosphate + NAD; enzyme: Glycerol-3-phosphate dehydrogenase [NAD(+)], cytoplasmic (Gpd1)
2. Anteisopentacosanoyl-CoA + Glycerol 3-phosphate => Coenzyme A + LysoPA(a-25:0/0:0); enzyme: Glycerol-3-phosphate acyltransferase (Gpam)
3. LysoPA(a-25:0/0:0) + Isotridecanoyl-CoA => Coenzyme A + PA(a-25:0/i-13:0); enzyme: 1-Acyl-sn-glycerol-3-phosphate acyltransferase (Agpat2)
4. PA(a-25:0/i-13:0) + Water => DG(a-25:0/i-13:0/0:0) + Phosphate; enzyme: Phosphatidate phosphatase (Lpin1)
5. DG(a-25:0/i-13:0/0:0) + Nonadecanoyl-CoA => TG(a-25:0/i-13:0/19:0) + Coenzyme A; enzyme: Diacylglycerol O-acyltransferase

Proteins
Glycerol-3-phosphate dehydrogenase [NAD(+)], cytoplasmic (Gpd1, P13707); Glycerol-3-phosphate dehydrogenase [NAD(+)], cytoplasmic (Gpd1, Q5DTS5); Glycerol-3-phosphate acyltransferase; 1-acyl-sn-glycerol-3-phosphate acyltransferase

Genes in the diagram
Gpam, Agpat1, Lpin1, Dgat1

Metabolites
Anteisopentacosanoyl-CoA; Coenzyme A; DG(a-25:0/i-13:0/0:0); Dihydroxyacetone phosphate; Glycerol 3-phosphate; Hydrogen Ion; Isotridecanoyl-CoA; LysoPA(a-25:0/0:0); NAD; NADH; Nonadecanoyl-CoA; PA(a-25:0/i-13:0); Phosphate; TG(a-25:0/i-13:0/19:0); Water

Description
A triglyceride (TG, triacylglycerol, TAG, or triacylglyceride) is an ester derived from glycerol and three fatty acids. Triglycerides are the main constituents of body fat in humans and other animals, as well as vegetable fat. They are also present in the blood to enable the bidirectional transference of adipose fat and blood glucose from the liver, and are a major component of human skin oils. (Wikipedia) De novo biosynthesis of triglycerides is also known as the phosphatidic acid pathway, and it is mainly associated with the liver and adipose tissue. All membrane-localized enzymes are coloured dark green in the image. First, dihydroxyacetone phosphate (or glycerone phosphate) from glycolysis is used by the cytosolic enzyme glycerol-3-phosphate dehydrogenase [NAD(+)] to synthesize sn-glycerol 3-phosphate. Second, the mitochondrial outer membrane enzyme glycerol-3-phosphate acyltransferase esterifies an acyl-group to the sn-1 position of sn-glycerol 3-phosphate to form 1-acyl-sn-glycerol 3-phosphate (lysophosphatidic acid or LPA). The next three steps are localized to the endoplasmic reticulum membrane. The enzyme 1-acyl-sn-glycerol-3-phosphate acyltransferase converts LPA into phosphatidic acid (1,2-diacyl-sn-glycerol 3-phosphate) by esterifying an acyl-group to the sn-2 position of the glycerol backbone. Next, magnesium-dependent phosphatidate phosphatase catalyzes the conversion of phosphatidic acid into diacylglycerol. Last, the enzyme diacylglycerol O-acyltransferase synthesizes triacylglycerol from diacylglycerol and a fatty acyl-CoA.

Pathway: De Novo Triacylglycerol Biosynthesis TG(a-25:0/i-13:0/19:0) (PW148741)